P3_C9 (Mvgnu/glyclact): ATP-driven transport
Organism: an organism or community that the file does not name
11 reactions and 7 genes.
The model file names no subsystems; reactions are grouped by the subsystem or pathway that their identifiers have in BiGG, VMH, KEGG or MetaCyc, so a group may be only a fragment of its pathway.

reaction | equation | compartment | EC | gene rule | PMID
ARGabc: L-arginine transport via ABC system | L-Arginine [extracellular space] + ATP [cytosol] + H2O [cytosol] => ADP [cytosol] + L-Arginine [cytosol] + H+ [cytosol] + Phosphate [cytosol] | several | 3.6.3.21 | ANFKBPLA_01086 or ANFKBPLA_02854 or (ANFKBPLA_01086 and ANFKBPLA_02854) | -
ASNabc: L-asparagine transport via ABC system | L-Asparagine [extracellular space] + ATP [cytosol] + H2O [cytosol] => ADP [cytosol] + L-Asparagine [cytosol] + H+ [cytosol] + Phosphate [cytosol] | several | - | ANFKBPLA_01086 or ANFKBPLA_02854 | -
GLYabc: Glycine transport via ABC system | ATP [cytosol] + Glycine [extracellular space] + H2O [cytosol] => ADP [cytosol] + Glycine [cytosol] + H+ [cytosol] + Phosphate [cytosol] | several | - | ANFKBPLA_01086 or ANFKBPLA_02854 | -
LYSabc: L-lysine transport via ABC system | ATP [cytosol] + H2O [cytosol] + L-Lysine [extracellular space] => ADP [cytosol] + H+ [cytosol] + L-Lysine [cytosol] + Phosphate [cytosol] | several | 3.6.3.21 | ANFKBPLA_01086 or ANFKBPLA_02854 | -
NAabc | ATP [cytosol] + H2O [cytosol] + Sodium [extracellular space] => ADP [cytosol] + H+ [cytosol] + Sodium [cytosol] + Phosphate [cytosol] | several | - | ANFKBPLA_00581 | -
NO3abc | ATP [cytosol] + H2O [cytosol] + Nitrate [extracellular space] => ADP [cytosol] + H+ [cytosol] + Nitrate [cytosol] + Phosphate [cytosol] | several | - | ANFKBPLA_00124 or (ANFKBPLA_01987 and ANFKBPLA_02001 and ANFKBPLA_02355) | -
PHEabc | ATP [cytosol] + H2O [cytosol] + L-Phenylalanine [extracellular space] => ADP [cytosol] + H+ [cytosol] + L-Phenylalanine [cytosol] + Phosphate [cytosol] | several | - | ANFKBPLA_01086 or ANFKBPLA_02854 | -
SERabc: L-serine transport via ABC system | ATP [cytosol] + H2O [cytosol] + L-Serine [extracellular space] => ADP [cytosol] + H+ [cytosol] + Phosphate [cytosol] + L-Serine [cytosol] | several | - | ANFKBPLA_01086 or ANFKBPLA_02854 | -
THRabc: L-threonine transport via ABC system | ATP [cytosol] + H2O [cytosol] + L-Threonine [extracellular space] => ADP [cytosol] + H+ [cytosol] + Phosphate [cytosol] + L-Threonine [cytosol] | several | - | ANFKBPLA_01086 or ANFKBPLA_02854 | -
TRPabc | ATP [cytosol] + H2O [cytosol] + L-Tryptophan [extracellular space] => ADP [cytosol] + H+ [cytosol] + Phosphate [cytosol] + L-Tryptophan [cytosol] | several | - | ANFKBPLA_01086 or ANFKBPLA_02854 | -
TYRabc | ATP [cytosol] + H2O [cytosol] + L-Tyrosine [extracellular space] => ADP [cytosol] + H+ [cytosol] + Phosphate [cytosol] + L-Tyrosine [cytosol] | several | - | ANFKBPLA_01086 or ANFKBPLA_02854 | -

Genes: ANFKBPLA_01086, ANFKBPLA_02854, ANFKBPLA_00581, ANFKBPLA_00124, ANFKBPLA_01987, ANFKBPLA_02001, ANFKBPLA_02355